Path2Models BMID000000140214: Glycolysis / Gluconeogenesis
Organism: Sulfurihydrogenibium azorense (strain Az-Fu1 / DSM 15241 / OCM 825)
35 reactions and 52 genes.
The model assigns no subsystems; reactions are grouped by the KEGG pathway of their KEGG reaction, so a group may be only a fragment of its pathway. Arrows are two-way because the pipeline did not curate directions.

reaction | equation | compartment | EC | gene rule | PMID
D-fructose-1,6-bisphosphate D-glyceraldehyde-3-phosphate-lyase (glycerone-phosphate-forming) | D-fructofuranose 1,6-bisphosphate(4-) ⇌ D-glyceraldehyde 3-phosphate + glycerone phosphate | intracellular | 4.1.2.13 | SULAZ_0629 or MetaCyc_GHRE_627_MONOMER or MetaCyc_GHRE_1501_MONOMER | -
D-glyceraldehyde-3-phosphate:NAD+ oxidoreductase (phosphorylating) | H(+) + NADH(2-) + 3-phosphonato-D-glyceroyl phosphate(4-) ⇌ D-glyceraldehyde 3-phosphate + NAD(+) + phosphate | intracellular | 1.2.1.12, 1.2.1.13, 1.2.1.59 | SULAZ_0209 or MetaCyc_GHRE_207_MONOMER | -
D-glyceraldehyde-3-phosphate aldose-ketose-isomerase | glycerone phosphate ⇌ D-glyceraldehyde 3-phosphate | intracellular | 5.3.1.1 | SULAZ_1524 or MetaCyc_GHRE_1521_MONOMER | -
D-glyceraldehyde-3-phosphate:NADP+ oxidoreductase (phosphorylating) | H(+) + 3-phosphonato-D-glyceroyl phosphate(4-) + NADPH ⇌ NADP(+) + D-glyceraldehyde 3-phosphate + phosphate | intracellular | 1.2.1.13, 1.2.1.59 | SULAZ_0209 or MetaCyc_GHRE_207_MONOMER | -
D-glyceraldehyde 3-phosphate:NADP+ oxidoreductase | H2O + NADP(+) + D-glyceraldehyde 3-phosphate ⇌ 2 H(+) + 3-phospho-D-glycerate + NADPH | intracellular | 1.2.1.9 | MetaCyc_GHRE_207_MONOMER | -
2-Phospho-D-glycerate 2,3-phosphomutase | 3-phospho-D-glycerate ⇌ 2-phospho-D-glycerate | intracellular | 5.4.2.1, 5.4.2.4 | SULAZ_0230 or SULAZ_0587 or SULAZ_1525 or MetaCyc_GHRE_228_MONOMER or MetaCyc_GHRE_585_MONOMER or MetaCyc_GHRE_1522_MONOMER | -
2-phospho-D-glycerate hydro-lyase (phosphoenolpyruvate-forming) | H2O + phosphoenolpyruvate ⇌ 2-phospho-D-glycerate | intracellular | 4.2.1.11 | SULAZ_1495 or MetaCyc_GHRE_1492_MONOMER | -
ATP:3-phospho-D-glycerate 1-phosphotransferase | 3-phosphonato-D-glyceroyl phosphate(4-) + ADP ⇌ 3-phospho-D-glycerate + ATP | intracellular | 2.7.2.3 | SULAZ_0482 or MetaCyc_GHRE_480_MONOMER | -
enzyme N6-(dihydrolipoyl)lysine:NAD+ oxidoreductase | H(+) + NADH(2-) + Enzyme N6-(lipoyl)lysine ⇌ dihydrolipoylprotein + NAD(+) | intracellular | 1.8.1.4 | SULAZ_0247 or SULAZ_1513 or SULAZ_1514 or SULAZ_1516 or SULAZ_0642 or SULAZ_0643 or SULAZ_0644 or SULAZ_0645 or SULAZ_0655 or SULAZ_0656 or SULAZ_0657 | -
acetyl-CoA:enzyme N6-(dihydrolipoyl)lysine S-acetyltransferase | dihydrolipoylprotein + acetyl-CoA(4-) ⇌ CoA + [Dihydrolipoyllysine-residue acetyltransferase] S-acetyldihydrolipoyllysine | intracellular | 2.3.1.12 | SULAZ_1516 or SULAZ_0247 or SULAZ_1513 or SULAZ_1514 or SULAZ_0642 or SULAZ_0643 or SULAZ_0644 or SULAZ_0645 or SULAZ_0655 or SULAZ_0656 or SULAZ_0657 | -
R03270 | H(+) + [Dihydrolipoyllysine-residue acetyltransferase] S-acetyldihydrolipoyllysine + Thiamine diphosphate ⇌ 2-Hydroxyethyl-ThPP + Enzyme N6-(lipoyl)lysine | intracellular | 1.2.4.1 | SULAZ_1513 or SULAZ_1514 or SULAZ_0247 or SULAZ_1516 or SULAZ_0642 or SULAZ_0643 or SULAZ_0644 or SULAZ_0645 or SULAZ_0655 or SULAZ_0656 or SULAZ_0657 | -
pyruvate:thiamin diphosphate acetaldehydetransferase (decarboxylating) | H(+) + H(+) + pyruvate + Thiamine diphosphate ⇌ CO(2) + 2-Hydroxyethyl-ThPP | intracellular | 1.2.4.1, 2.2.1.6, 4.1.1.1 | SULAZ_1513 or SULAZ_1514 or SULAZ_0083 or SULAZ_0084 or SULAZ_0247 or SULAZ_1516 or SULAZ_0642 or SULAZ_0643 or SULAZ_0644 or SULAZ_0645 or SULAZ_0655 or SULAZ_0656 or SULAZ_0657 or MetaCyc_GHRE_1511_MONOMER | -
pyruvate:ferredoxin 2-oxidoreductase (CoA-acetylating) | H(+) + CO(2) + reduced ferredoxin + acetyl-CoA(4-) ⇌ CoA + oxidized ferredoxin + pyruvate | intracellular | 1.2.7.-, 1.2.7.1 | SULAZ_0642 or SULAZ_0643 or SULAZ_0644 or SULAZ_0645 or SULAZ_0655 or SULAZ_0656 or SULAZ_0657 or SULAZ_0247 or SULAZ_1513 or SULAZ_1514 or SULAZ_1516 or MetaCyc_GHRE_652_MONOMER or MetaCyc_GHRE_653_MONOMER or MetaCyc_GHRE_654_MONOMER or MetaCyc_GHRE_655_MONOMER | -
ATP:pyruvate 2-O-phosphotransferase | pyruvate + ATP ⇌ H(+) + ADP + phosphoenolpyruvate | intracellular | 2.7.1.40 | SULAZ_1505 or SULAZ_0672 | -
ATP:oxaloacetate carboxy-lyase (transphosphorylating;phosphoenolpyruvate-forming) | CO(2) + ADP + phosphoenolpyruvate ⇌ ATP + oxaloacetate | intracellular | 4.1.1.49 | - | -
(S)-Lactate:NAD+ oxidoreductase | H(+) + NADH(2-) + pyruvate ⇌ (S)-lactate + NAD(+) | intracellular | 1.1.1.27 | MetaCyc_GHRE_632_MONOMER | -
ethanol:NAD+ oxidoreductase | H(+) + NADH(2-) + acetaldehyde ⇌ ethanol + NAD(+) | intracellular | 1.1.1.1, 1.1.1.6, 1.1.1.71, 1.1.1.78 | - | -
Acetaldehyde:NAD+ oxidoreductase | H2O + acetaldehyde + NAD(+) ⇌ 2 H(+) + NADH(2-) + acetate | intracellular | 1.17.1.4, 1.2.1.18, 1.2.1.19, 1.2.1.21, 1.2.1.22, 1.2.1.24, 1.2.1.28, 1.2.1.3, 1.2.1.31, 1.2.1.32, 1.2.1.36, 1.2.1.39, 1.2.1.41, 1.2.1.46, 1.2.1.47, 1.2.1.48, 1.2.1.5, 1.2.1.69, 1.2.1.8, 1.5.1.12 | MetaCyc_GHRE_1262_MONOMER | -
Acetate:CoA ligase (AMP-forming) | diphosphate(3-) + AMP + acetyl-CoA(4-) ⇌ CoA + acetate + ATP | intracellular | 6.2.1.1 | SULAZ_1440 or SULAZ_1536 or MetaCyc_GHRE_1437_MONOMER or MetaCyc_GHRE_1533_MONOMER | -
Acetate:CoA ligase (ADP-forming) | CoA + acetate + ATP ⇌ acetyl-CoA(4-) + ADP + phosphate | intracellular | 6.2.1.13 | SULAZ_1440 or SULAZ_1536 or MetaCyc_GHRE_667_MONOMER | -
ATP:D-fructose-6-phosphate 1-phosphotransferase | H(+) + D-fructofuranose 1,6-bisphosphate(4-) + ADP ⇌ ATP + beta-D-fructofuranose 6-phosphate(2-) | intracellular | 2.7.1.11 | SULAZ_0890 or SULAZ_1502 or MetaCyc_GHRE_888_MONOMER | -
D-Fructose-1,6-bisphosphate 1-phosphohydrolase | H2O + D-fructofuranose 1,6-bisphosphate(4-) ⇌ beta-D-fructofuranose 6-phosphate(2-) + phosphate | intracellular | 3.1.3.11 | SULAZ_1502 or SULAZ_0890 or MetaCyc_GHRE_1499_MONOMER | -
alpha-D-Glucose 6-phosphate ketol-isomerase | beta-D-fructofuranose 6-phosphate(2-) ⇌ alpha-D-glucose 6-phosphate(2-) | intracellular | 5.3.1.9 | SULAZ_0367 or MetaCyc_GHRE_365_MONOMER | -
alpha-D-Glucose 6-phosphate ketol-isomerase | alpha-D-glucose 6-phosphate(2-) ⇌ beta-D-glucose 6-phosphate(2-) | intracellular | 5.1.3.15, 5.3.1.9 | SULAZ_0367 | -
D-glucose-6-phosphate aldose-ketose-isomerase | beta-D-fructofuranose 6-phosphate(2-) ⇌ beta-D-glucose 6-phosphate(2-) | intracellular | 5.3.1.9 | SULAZ_0367 or MetaCyc_GHRE_365_MONOMER | -
ATP:beta-D-glucose 6-phosphotransferase | H(+) + beta-D-glucose 6-phosphate(2-) + ADP ⇌ beta-D-glucose + ATP | intracellular | 2.7.1.1, 2.7.1.2 | SULAZ_1260 | -
Polyphosphate:D-glucose 6-phosphotransferase | beta-D-glucose + an oligophosphate ⇌ an oligophosphate + beta-D-glucose 6-phosphate(2-) | intracellular | 2.7.1.63 | SULAZ_1260 | -
Polyphosphate:D-glucose 6-phosphotransferase | an oligophosphate + alpha-D-glucose ⇌ an oligophosphate + alpha-D-glucose 6-phosphate(2-) | intracellular | 2.7.1.63 | SULAZ_1260 | -
ATP:alpha-D-glucose 6-phosphotransferase | H(+) + alpha-D-glucose 6-phosphate(2-) + ADP ⇌ ATP + alpha-D-glucose | intracellular | 2.7.1.1, 2.7.1.2 | SULAZ_1260 | -
alpha-D-Glucose 6-phosphate phosphohydrolase | H2O + alpha-D-glucose 6-phosphate(2-) ⇌ phosphate + alpha-D-glucose | intracellular | 3.1.3.9 | SULAZ_1260 | -
ADP:D-glucose 6-phosphotransferase | H(+) + AMP + alpha-D-glucose 6-phosphate(2-) ⇌ ADP + alpha-D-glucose | intracellular | 2.7.1.147 | SULAZ_1260 | -
D-glucose 1-epimerase | beta-D-glucose ⇌ alpha-D-glucose | intracellular | 5.1.3.3 | - | -
alpha-D-Glucose 1-phosphate 1,6-phosphomutase | alpha-D-glucose 6-phosphate(2-) ⇌ alpha-D-glucose 1-phosphate(2-) | intracellular | 5.4.2.10, 5.4.2.2, 5.4.2.5, 5.4.2.6, 5.4.2.8 | MetaCyc_GHRE_1140_MONOMER | -
ADP:D-glucose 6-phosphotransferase | H(+) + AMP + beta-D-glucose 6-phosphate(2-) ⇌ beta-D-glucose + ADP | intracellular | 2.7.1.147 | SULAZ_1260 | -
ADP:D-fructose-6-phosphate 1-phosphotransferase | H(+) + AMP + D-fructofuranose 1,6-bisphosphate(4-) ⇌ ADP + beta-D-fructofuranose 6-phosphate(2-) | intracellular | 2.7.1.146 | SULAZ_0890 or SULAZ_1502 | -

Genes: SULAZ_0629, MetaCyc_GHRE_627_MONOMER, MetaCyc_GHRE_1501_MONOMER, SULAZ_1513, SULAZ_1514, SULAZ_0083, SULAZ_0084, SULAZ_0247, SULAZ_1516, SULAZ_0642, SULAZ_0643, SULAZ_0644, SULAZ_0645, SULAZ_0655, SULAZ_0656, SULAZ_0657, MetaCyc_GHRE_1511_MONOMER, SULAZ_1495, MetaCyc_GHRE_1492_MONOMER, SULAZ_0230, SULAZ_0587, SULAZ_1525, MetaCyc_GHRE_228_MONOMER, MetaCyc_GHRE_585_MONOMER, MetaCyc_GHRE_1522_MONOMER, SULAZ_0209, MetaCyc_GHRE_207_MONOMER, SULAZ_1524, MetaCyc_GHRE_1521_MONOMER, SULAZ_0890, SULAZ_1502, MetaCyc_GHRE_888_MONOMER, MetaCyc_GHRE_1499_MONOMER, SULAZ_0367, MetaCyc_GHRE_365_MONOMER, SULAZ_1260, SULAZ_0482, MetaCyc_GHRE_480_MONOMER, MetaCyc_GHRE_652_MONOMER, MetaCyc_GHRE_653_MONOMER, MetaCyc_GHRE_654_MONOMER, MetaCyc_GHRE_655_MONOMER, SULAZ_1440, SULAZ_1536, MetaCyc_GHRE_1437_MONOMER, MetaCyc_GHRE_1533_MONOMER, SULAZ_1505, SULAZ_0672, MetaCyc_GHRE_667_MONOMER, MetaCyc_GHRE_1140_MONOMER, MetaCyc_GHRE_632_MONOMER, MetaCyc_GHRE_1262_MONOMER